Thiamine metabolism in Ralstonia pseudosolanacearum GMI1000
Subsystem of Ralstonia solanacearum GMI1000 (ModelSEED/ProjectNotebooks), a genome-scale metabolic model of Ralstonia pseudosolanacearum GMI1000. It holds 6 reactions and 5 genes.
The model file names no subsystems; reactions are grouped by the subsystem or pathway that their identifiers have in BiGG, VMH, KEGG or MetaCyc, so a group may be only a fragment of its pathway.

1. 1-Deoxy-D-xylulose-5-phosphate pyruvate-lyase (carboxylating) (rxn03909), EC 2.2.1.7
   Glyceraldehyde3-phosphate + H+ + Pyruvate => CO2 + 1-deoxy-D-xylulose5-phosphate  (cytosol)
   Genes: peg_2221

2. glycine oxidase (rxn07295), EC 1.4.3.19
   Glycine => 3 H+ + Iminoglycine  (cytosol)
   Genes: peg_112

3. ATP:4-amino-5-hydroxymethyl-2-methylpyrimidine 5-phosphotransferase (rxn02484), EC 2.7.1.49
   ATP + Toxopyrimidine <=> ADP + 4-Amino-5-phosphomethyl-2-methylpyrimidine  (cytosol)
   Genes: peg_100

4. ATP:4-amino-2-methyl-5-phosphomethylpyrimidine phosphotransferase (rxn03108), EC 2.7.4.7
   ATP + 4-Amino-5-phosphomethyl-2-methylpyrimidine <=> ADP + 4-Amino-2-methyl-5-diphosphomethylpyrimidine  (cytosol)
   Genes: peg_100

5. 2-Methyl-4-amino-5-hydroxymethylpyrimidine-diphosphate:4-methyl-5- (rxn02305), EC 2.5.1.3
   4-Amino-2-methyl-5-diphosphomethylpyrimidine + H+ + 4-Methyl-5--2-phosphoethyl-thiazole <=> PPi + Thiamine phosphate  (cytosol)
   Genes: peg_108

6. ATP:thiamin-phosphate phosphotransferase (rxn00438), EC 2.7.4.16
   ATP + Thiamine phosphate <=> ADP + TPP  (cytosol)
   Genes: peg_2768